Model Exported from COBRA Toolbox (davissineath/oncovirus-hpv): Exchange and demand reactions
Organism: an organism or community that the file does not name
506 reactions.

Boundary reactions, cytoplasm, both ways: Biomass: total; L-citrulline; trans-oct-2-enoyl-CoA; trans-dodec-2-enoyl-CoA(4-); (2-trans,4-cis)-deca-2,4-dienoyl-CoA; oleoyl-CoA(4-); trans-tetradec-2-enoyl-CoA(4-); 5(S)-HPETE(1-).

Boundary reactions, nucleus, leaves the system: 13-cis-oxo-retinoic acid; isotretinoin; dATP(4-); dCTP; dGTP; dTTP(4-); all-trans-4-hydroxyretinoic acid; 4-oxo-retinoic acid; calcitriol; gamma-aminobutyric acid.

Boundary reactions, lysosome, leaves the system: protein-linked asparagine residue (N-glycosylation site); protein-linked serine or threonine residue (O-glycosylation site); protein-linked serine residue (glycosaminoglycan attachment site).

Boundary reactions, cytoplasm, leaves the system: (+)-alpha-tocopherol; alpha-tocotrienol; beta-tocopherol; spermine(4+); gamma-tocopherol; taurine; L-cystine; anthranilate; folic acid; nicotinamide; pantothenic acid.

Boundary reactions, Golgi apparatus, leaves the system: Core 5; Core 7; Core 8; GlcNAc-alpha-1,4-Core 2; ((N-acetyl-D-glucosaminyl)5-(alpha-D-mannosyl)2-beta-D-mannosyl-diacetylchitobiosyl)-L-asparagine (protein); T antigen (core 1).

Boundary reactions, mitochondrion, leaves the system: dATP(4-); dCTP; dGTP; dTTP(4-); trans-4-hydroxy-L-proline.

Boundary reactions, endoplasmic reticulum, leaves the system: deacylated-(phosphoethanolaminyl-dimannosyl),(phosphoethanolaminyl)-mannosyl-glucosaminyl-acylphosphatidylinositol; deacylated-glycophosphatidylinositol (GPI)-anchored protein; O-phosphonatoethanaminium(1-); glycophosphatidylinositol (GPI) signal sequence (C-terminal peptide); ({[(mannosyl),(phosphoethanolaminyl)]-dimannosyl},{phosphoethanolaminyl})-mannosyl-glucosaminyl-acylphosphatidylinositol-Protein (M4B); 5(S)-HPETE(1-); phosphatidylethanolamine; palmitoyl-CoA(4-).

Boundary reactions, endoplasmic reticulum, both ways: acyl-GPI.

Boundary reactions, extracellular space, both ways: 10-formyltetrahydrofolate(2-); fatty acid 11-cis-retinol; 1-O-all-trans-retinoyl-beta-glucuronic acid; 1-acyl-sn-glycerol 3-phosphate; 1-methylnicotinamide; 24R,25-Dihyoxyvitamin D2; (24R)-24,25-dihydroxycalciol; 2-hydroxy-4-nitrophenolate; 25-Hydroxyvitamin D2; calcidiol; 2-hydroxybutyric acid; 2-methylcitrate(3-); 3,4-dihydroxyphenylethyleneglycol; 3',5'-cyclic GMP(1-); (S)-3-aminoisobutyric acid; (R)-3-aminoisobutyric acid; 1-methyl-4-imidazoleacetic acid; 4-hydroxydebrisoquin; 4-methylpentanal; 4-hydroxytolbutamide; 4-nitrophenolate; 4-nitrophenyl hydrogen sulfate; 4-pyridoxate; 17beta-hydroxy-5alpha-androstan-3-one; 5alpha-Dihydrotestosterone glucuronide; (6S)-5-formyltetrahydrofolate(2-); 5 hydroxy omeprazole; 6beta-hydroxytestosterone; fatty acid 9-cis-retinol; alpha-GalNAc-(1->3)-[alpha-Fuc-(1->2)]-beta-Gal-(1->3)-alpha-GalNAc-(1->3)-[alpha-Fuc-(1->2)]-beta-Gal-(1->4)-beta-GlcNAc-(1->3)-beta-Gal-(1->4)-beta-Glc-(1->1')-Cer; Type IIIAb; acetylcholine; ADP(3-); ADP-D-ribose 2'-phosphate(4-); ADP-D-ribose(2-); all-cis-docosa-7,10,13,16-tetraenoic acid; adrenaline; aflatoxin B1; 3alpha-hydroxy-5beta-androstan-17-one 3-glucosiduronic acid; 1-alkyl-sn-glycero-3-phosphocholine; beta-alanine; aldosterone; androsterone; androsterone 3-glucosiduronic acid; antipyrine; alpha-pinene oxide; (+)-alpha-pinene; (20S)-20-hydroxypregn-4-en-3-one; aquacob(III)alamin; arachidate; arachidonate; L-ascorbate; D-aspartate(1-); ATP(4-); (+)-alpha-tocopherol; alpha-tocotrienol; bis(beta-glucosyluronate)bilirubin; mono(glucosyluronic acid)bilirubin(2-); bilirubin(2-); biocytin; beta-tocopherol; 3',5'-cyclic AMP(1-); beta-carotene; (-)-trans-carveol; chitin; (7Z,10Z,13Z,16Z,19Z)-docosapentaenoic acid; carbon monoxide; Coumarin; 2H-1-Benzopyran-2-one; creatine; N-acylsphingosine 1-phosphate(2-); cortisol; corticosterone; (4Z,7Z,10Z,13Z,16Z,19Z)-docosahexaenoate; hydrogen cyanide; diglyceride; (4Z,7Z,10Z,13Z,16Z)-docosa-4,7,10,13,16-pentaenoic acid; debrisoquin; dehydroascorbide(1-); dehydroepiandrosterone sulfate(1-); dihydrofolate(2-); Digalactosylceramidesulfate; all-cis-icosa-8,11,14-trienoate; edaravone; 2,6 dimethylheptanoyl carnitine; dopamine 3-O-sulfate; aflatoxin B1 exo-8,9-epoxide; Ebastine; hydroxylated ebastine; icosatetraenoic acid; elaidate; estrone 3-sulfate(1-); III3Fuc-nLc6Cer; Lea glycolipid; alpha-D-GalNAc-(1->3)-[alpha-L-Fuc-(1->2)]-beta-D-Gal-(1->3)-[alpha-L-Fuc-(1->4)]-beta-D-GlcNAc-(1->3)-beta-D-Gal-(1->4)-beta-D-Glc-(1->1')-Cer; alpha-Neu5Ac-(2->3)-beta-D-Gal (1->4)-[alpha-L-Fuc-(1->3)]-beta-D-GlcNAc-(1->3)-beta-D-Gal-(1->4)-beta-D-Glc-(1<->1')-Cer; alpha-L-Fuc-(1->2)-beta-D-Gal-(1->4)-[alpha-L-Fuc-(1->3)]-beta-D-GlcNAc-(1->3)-beta-D-Gal-(1->4)-beta-D-Glc-(1->1')-Cer; V3Fuc,III3Fuc-nLc6Cer; (Gal)4 (Glc)1 (GlcNAc)3 (LFuc)3 (Cer)1; (Gal)3 (Glc)1 (GlcNAc)2 (LFuc)3 (Cer)1; Leb glycolipid; Lacto-N-fucopentaosyl III ceramide; (Gal)3 (Glc)1 (GlcNAc)1 (LFuc)2 (Cer)1; fucosyl galactosylgloboside; Gal-GlcNAc-Gal globoside; (Gal)3 (Glc)1 (GlcNAc)1 (LFuc)1 (Cer)1; (Gal)4 (Glc)1 (GlcNAc)2 (LFuc)1 (Cer)1; alpha-D-Gal-(1->3)-beta-D-Gal-(1->4)-[alpha-L-Fuc-(1->3)]-beta-D-GlcNAc-(1->3)-[alpha-D-Gal-(1->3)-beta-D-Gal-(1->4)-[alpha-L-Fuc-(1->3)]-beta-D-GlcNAc-(1->6)]-beta-D-Gal-(1->4)-beta-D-GlcNAc-(1->3)-beta-D-Gal-(1->4)-beta-D-Glc-(1<->1')-Cer; Gal-Gal-Gal-Gal-Gal-Glc-Cer; N-acetyl-beta-D-galactosaminyl-(1->3)-alpha-D-galactosyl-(1->4)-beta-D-galactosyl-(1->4)-beta-D-glucosylceramide; GDP(3-); D-glucopyranose; L-gamma-glutamyl-L-alanine; glycerate; GMP(2-); alpha-Neu5Ac-(2->8)-alpha-Neu5Ac-(2->3)-beta-Gal-(1->3)-beta-GalNAc-(1->4)-[alpha-Neu5Ac-(2->3)]-beta-Gal-(1->4)-beta-Glc-(1<->1')-Cer; umbelliferone; palmitoleate; 4,17 dihydroxy estradiol; cerotate; margarate; 6-hydroxypaclitaxel; iodide; IDP(3-); IMP(2-); leukotriene A4(1-); leukotriene B4(1-); leukotriene C4(2-); leukotriene D4; leukotriene E4(1-); leukotriene F4; lignocerate; limonene; Lipoate; 1-lysophosphatidylcholine; monoglyceride; L-Metanephrine; methylglyoxal; N-Acetyl-beta-D-glucosaminyl-1,2-alpha-D-mannosyl-1,3-(N-acetyl-beta-D-glucosaminyl-1,2-alpha-D-mannosyl-1,6)-(N-acetyl-beta-D-glucosaminyl-1,4)-beta-D-mannosyl-1,4-N-acetyl-beta-D-glucosaminyl-R; NAD(1-); naphthalene; noradrenaline; Sulfate derivative of norepinephrine; (15Z)-tetracosenoate; superoxide; octanoate; Omeprazole c; naphthalene 1,2-oxide; 2-acetyl-1-alkyl-sn-glycero-3-phosphocholine; phosphatidylcholine; phosphatidylethanolamine.

Boundary reactions, extracellular space, both ways: Peptidyl-L-lysine; perillyl alcohol; phosphatidylglycerol(1-); N(2)-phenylacetyl-L-glutaminate; phylloquinone; phytanate; progesterone; D-proline; prostaglandin D2(1-); prostaglandin E1(1-); prostaglandin E2(1-); prostaglandin F2alpha(1-); phosphatidyl-L-serine(1-); pentadecanoic acid; D-ribitol; fatty acid retinol; All-trans-Retinol; all-trans-retinol; 11-cis-retinol; all-trans-retinoate; 1-O-all-trans-retinoyl-beta-glucuronic acid; fatty acid anion; sarcosine; (S)-3-sulfonatolactate(2-); sphingosylphosphocholine acid; sphinganine 1-phosphate(1-); sphingosine 1-phosphate(1-); all-cis-octadeca-6,9,12,15-tetraenoic acid; triglyceride; paclitaxel; thiocyanate; (6Z,9Z,12Z,15Z,18Z,21Z)-tetracosahexaenoate; (6Z,9Z,12Z,15Z,18Z)-tetracosapentaenoate; thiamine(1+) triphosphate(4-); L-thyroxine; all-cis-5,8,11,14,17-icosapentaenoate; Tolbutamide c; 3,3',5-triiodo-L-thyronine; 3,3',5-triiodo-L-thyronine sulfate; testosterone; testosterone 17-glucosiduronic acid; thromboxane A2(1-); Tyramine O-sulfate; UDP(3-); UMP(2-); 7,9-dihydro-1H-purine-2,6,8(3H)-trione; UTP(4-); trans-vaccenate; vitamin D2; calciol; 3-hydroxypalmitic acid; 16-hydroxypalmitate; 19-hydroxytestosterone; cholesterol ester; (24S)-7alpha,24-dihydroxycholesterol; 7alpha,25-dihydroxycholesterol; 7alpha,26-dihydroxycholesterol; gamma-tocopherol; 4-ammoniobutanal; 7,8-dihydroneopterin 3'-triphosphate(4-); CTP(4-); dGMP(2-); dGTP; glycerone; glycerone phosphate(2-); FAD; alpha-D-glucose 1-phosphate(2-); isomaltose; hydrosulfide; 4-nitrophenyl phosphate(2-); 7,8-dihydroneopterin; 3-keto-beta-D-galactose; Lactose-6P; 3-O-beta-D-galactosyl-sn-glycerol; 3-Ketolactose; gamma-Glutamyl-beta-cyanoalanine; uroporphyrinogen I(8-); coproporphyrinogen I(4-); gamma-Glutamyl-3-aminopropiononitrile; GM2-pool; GM1-pool; ITP(3-); 5-O-phosphonato-alpha-D-ribofuranosyl diphosphate(5-); UDP-D-glucose(2-); prostaglandin H2(1-); prostaglandin I2(1-); CDP(3-); dTDP(3-); 3-cyano-L-alanine; L-citrulline; Lepidimoide; Xanthurenic acid; N,N'-diacetylchitobiose; glycolithocholate; tauroursodeoxycholate; glycoursodeoxycholate; sulfochenodeoxycholate; GM4-pool; glutathionyl-leuc4; S-(2,4-dinitrophenyl)glutathione; S-glutathionyl-ethacrynic-acid; zinc(2+); sulfoglycolithocholate(2-); taurolithocholic acid sulfate(2-); 3,3',5'-triiodothyronine; thromboxane B2; 20-HETE(1-); prostaglandin A1(1-); prostaglandin A2; prostaglandin B1; prostaglandin B2; prostaglandin C1(1-); prostaglandin C2; prostaglandin D1; prostaglandin D3; prostaglandin E3; prostaglandin F1alpha; prostaglandin F2beta; prostaglandin G2; malonyl-CoA(5-); icosanoyl-CoA; 3-oxodocosanoyl-CoA; N-(3-aminopropyl)-4-aminobutanal; hypothiocyanite; maltotetraose; alpha-maltopentaose; maltoheptaose; maltodecaose; maltononaose; cyanosulfurous acid anion; 2',3'-cyclic UMP(1-); 3'-UMP(2-); neuromedin N; neuromedin N (1-4); hypochlorous acid; nitryl chloride; UDP-D-galactose(2-); N-acylsphingosine; N-acyl-beta-D-galactosylsphingosine; alloxan; CDP-ethanolamine(1-); 12(S)-HPETE(1-); (5Z,9E,14Z)-(8xi,11R,12S)-11,12-epoxy-8-hydroxyicosa-5,9,14-trienoate; 3-hydroxy butyryl carnitine; 3-hydroxydodecanoylcarnitine; 3-hydroxydecanoylcarnitine; 3-hydroxyhexadecenoylcarnitine; 3-hydroxyhexadecanoylcarnitine; 3-hydroxy-isovaleryl carnitine; 3-hydroxyoctadecadienoylcarnitine.

Boundary reactions, extracellular space, both ways: 3-hydroxyoctadecanoyl carnitine; 3-hydroxy-octadecenoyl carnitine; 3-hydroxy-tetradecanoyl carnitine; 3-hydroxy tetradecenoyl-7-carnitine; 3-hydroxy trans7,10-hexadecadienoyl carnitine; 3-hydroxy trans5,8tetradecadienoyl carnitine; decenoyl carnitine; O-decanoylcarnitine; O-butanoylcarnitine; tiglyl carnitine; glutaryl carnitine; O-hexanoylcarnitine; octenoyl carnitine; O-octanoyl-L-carnitine; dodecenoyl carnitine; O-lauroyl-L-carnitine; decadienoyl carnitine; erucic acid; behenate; isovaleryl carnitine; O-tetradecanoyl-L-carnitine; tetradecadienoyl carnitine; tetradecenoyl carnitine; decanoate; trans-4-hydroxy-L-proline; cobamamide; carnosine; beta glucan-glycocholate complex; beta glucan-taurocholic acid complex; glycylglycine; Glycylsarcosine; gums; guar gum-glycocholate complex; guar gum-taurocholic acid complex; Leucylglycine; Leucylleucine; pectin-glycocholate complex; pectin-taurocholic acid complex; L-prolylglycine; psyllium; psillium-glycocholic acid complex; psyllium-taurocholic acid complex; sorbitol; S-sulfo-L-cysteine; cysteaminium; FMN(3-); hypotaurine; hydroxide ion; pantetheine 4'-phosphate(2-); pantetheine; coenzyme Q10; ubiquinol-10; 3-(4-hydroxyphenyl)pyruvate; 3-methyl-2-oxobutanoate; 4-methyl-2-oxopentanoate; 5-oxoprolinate; 5-amino-1-(5-phospho-D-ribosyl)imidazole-4-carboxamide(2-); anthranilate; N-carbamoyl-L-aspartate(2-); 5'-xanthylate(2-); dCMP(2-); cis-aconitate(3-); All-trans-Retinal; 12-HT or M-VI, 12-hydroxy tacrolimus; 13,31-O-Didesmethyl-tacrolimus; 13-O-desmethyl tacrolimus, 13-DMT or M-I; 1,4-Dihydroxy-midazolam; 13,15-O-didesmethyl tacrolimus; 15, 31-O-Didesmethyl-tacrolimus; 15-DMT or M-III, 15-O-desmethyl tacrolimus; 31-DMT or M-II, 31-O-desmethyl tacrolimus; 3'-alpha,5'beta-dihydroxy-pravastatin / 3'-alpha5'beta6'beta-trihydroxy pravastatin; 3',5'-dihydrodiol-simvastatin-lactone form; 3''-hydroxy-lovastatin acid form; 3'-S-hydroxy-pravastatin; 3'-S-hydroxy-pravastatin-tetranor; 3'-hydroxy-simvastatin-acid form; 3-alpha-iso-pravastatin; 3-hydroxy-acetaminophen; 4-beta-OH-gliclazide; 4-hydroxy-atorvastatin-acid / para-hydroxy-atorvastatin acid; 4-hydroxy-atorvastatin-lactone / para-hydroxy-atorvastatin lactone; 3-keto-5,6,-dihydroxy-pravastatin; 5,6-epoxy-3-alpha-iso-pravastatin; 6-alpha-OH-gliclazide; 6'-beta-carboxy-simvastatin-acid form; 6-epipravastatin; 6'-beta-hydroxy-lovastatin lactone form; 6'-beta-hydroxy-methyl-simvastatin-acid form; 6'-beta-hydroxy simvastatin acid; 6'-exomethylene-lovastatin-acid form; 6'-exomethylene-lovastatin lactone form; 7-alpha-OH-gliclazide; 7-hydroxy-3-alpha-iso-pravastatin; acetaminophen glutathione conjugate; allopurinol; AM19 (cyclosporine); AM1A4N (cyclosporine); AM1Ac (cyclosporine); AM1A (cyclosporine); AM1AL (cyclosporine); AM1c4N9 (cyclosporine); AM1c9 (cyclosporine); AM1 (cyclosporine); AM4N9 (cyclosporine); AM4N (cyclosporine); AM9 (cyclosporine); R-carboxy ibuprofen; carboxy-gliclazide; cerivastatin; cerivastatin-M24; cyclosporine; cyclosporine-sulphate; cysteine-conjugate-acetaminophen; deoxy-fluvastatin-dinor; N-desisopropyl-fluvastatin; dehydro-gliclazide; desacyl dehydro-pravastatin; 31-O-Desmethyl,19-Hydroxy,37, 39-Epoxy-tacrolimus; Gliclazide; 3'-hydroxy-iso-delta-4',5'-hydroxy acid form of lovastatin; Losartan-M1; Losartan-M2; Losartan-M5; lovastatin lactone form; acetaminophen-mercapturate-conjugate/N-acetyl-cysteine-acetaminophen; Methyl-hydroxy-gliclazide; N-desmethyl-rosuvastatin; lactone form of nifedipine; oxypurinol; oxypurinol-1-riboside; oxypurinol-7-riboside; des-isoproylpropionic-acid-fluvastatin; pitavastatin-lactone; pitavastatin-M3; rosuvastatin-5S-lactone; sulphate-conjugate-3-methoxy-acetaminophen; simvastatin lactone form; sulphate-conjugate of thiomethyl-acetaminophen; sulphate-conjugate-acetaminophen; Tacrolimus; taurine conjugate of S-ibuprofen; threo-isomer of fluvastain; trans-lactone-fluvastatin; Torasemide; Torasemide-M1; Torasemide-M3; Torasemide-M5; triol metabolite of pravastatin; thiomethyl-sulphoxide-acetaminophen-sulphate.

Boundary reactions, extracellular space, both ways: lovastatin-hydroxyacid form; pitavastatin-M13; hexanoate.

Boundary reactions, cytoplasm, enters the system: other component of biomass.